One subsystem of Zobellia_galactanivorans_SEED_model (sandialabs/RetSynth), a genome-scale metabolic model of Zobellia galactanivorans: 5 reactions and 4 genes.
The model file names no subsystems; reactions are grouped by the subsystem or pathway that their identifiers have in BiGG, VMH, KEGG or MetaCyc, so a group may be only a fragment of its pathway.

reaction | equation | compartment | EC | gene rule | PMID
1-Deoxy-D-xylulose-5-phosphate pyruvate-lyase (carboxylating) | Glyceraldehyde3-phosphate + H+ + Pyruvate -> 1-deoxy-D-xylulose5-phosphate + CO2 | cytosol_0 | 2.2.1.7 | kb|g.27051.CDS.1625 | -
ATP:4-amino-5-hydroxymethyl-2-methylpyrimidine 5-phosphotransferase | ATP + Toxopyrimidine <-> 4-Amino-5-phosphomethyl-2-methylpyrimidine + ADP | cytosol_0 | 2.7.1.49 | kb|g.27051.CDS.3979 | -
ATP:4-amino-2-methyl-5-phosphomethylpyrimidine phosphotransferase | ATP + 4-Amino-5-phosphomethyl-2-methylpyrimidine <-> 4-Amino-2-methyl-5-diphosphomethylpyrimidine + ADP | cytosol_0 | 2.7.4.7 | kb|g.27051.CDS.3979 | -
2-Methyl-4-amino-5-hydroxymethylpyrimidine-diphosphate:4-methyl-5- | H+ + 4-Amino-2-methyl-5-diphosphomethylpyrimidine + 4-Methyl-5--2-phosphoethyl-thiazole <-> Thiamine phosphate + PPi | cytosol_0 | 2.5.1.3 | kb|g.27051.CDS.3375 | -
ATP:thiamin-phosphate phosphotransferase | Thiamine phosphate + ATP <-> ADP + TPP | cytosol_0 | 2.7.4.16 | kb|g.27051.CDS.1380 | -

Subsystem: Thiamine metabolism